BL (cumbof/muODE): THRBIOSYN-GS
Organism: an organism or community that the file does not name
6 reactions and 3 genes.

- ATP + L-Aspartate <-> ADP + 4-Phospho-L-aspartate in the cytosol. ATP:L-aspartate 4-phosphotransferase (EC 2.7.2.4), no gene assigned.
- Phosphate + NADP + L-Aspartate4-semialdehyde <-> H+ + NADPH + 4-Phospho-L-aspartate in the cytosol. L-Aspartate-4-semialdehyde:NADP+ oxidoreductase (phosphorylating) (EC 1.2.1.11), encoded by CP001095_1_163.
- H2O + O-Phospho-L-homoserine <-> Phosphate + L-Threonine in the cytosol. O-phospho-L-homoserine phosphate-lyase (adding water;L-threonine-forming) (EC 4.2.3.1), encoded by CP001095_1_1909.
- H+ + NADH + L-Aspartate4-semialdehyde -> NAD + L-Homoserine in the cytosol. L-Homoserine:NAD+ oxidoreductase (EC 1.1.1.3), encoded by CP001095_1_2381.
- H+ + NADPH + L-Aspartate4-semialdehyde -> NADP + L-Homoserine in the cytosol. L-Homoserine:NADP+ oxidoreductase (EC 1.1.1.3), encoded by CP001095_1_2381.
- H2O + 4-(Phosphonooxy)-threonine <-> Phosphate + 4-Hydroxy-L-threonine in the cytosol. O-Phospho-4-hydroxy-L-threonine phospho-lyase (adding water) (EC 4.2.3.1), encoded by CP001095_1_1909.

Genes: CP001095_1_1909, CP001095_1_2381, CP001095_1_163